Cardiolipin Biosynthesis CL(18:2(9Z,12Z)/18:2(9Z,12Z)/20:5(5Z,8Z,11Z,14Z,17Z)/20:5(5Z,8Z,11Z,14Z,17Z)) (SMP0217751)

Organism: Homo sapiens
Category: Metabolic

Description:
Cardiolipin (CL) is an important component of the inner mitochondrial membrane where it constitutes about 20% of the total lipid composition. It is essential for the optimal function of numerous enzymes that are involved in mitochondrial energy metabolism (Wikipedia). Cardiolipin biosynthesis occurs mainly in the mitochondria, but there also exists an alternative synthesis route for CDP-diacylglycerol that takes place in the endoplasmic reticulum. This second route may supplement this pathway. All membrane-localized enzymes are coloured dark green in the image. First, dihydroxyacetone phosphate (or glycerone phosphate) from glycolysis is used by the cytosolic enzyme glycerol-3-phosphate dehydrogenase [NAD(+)] to synthesize sn-glycerol 3-phosphate. Second, the mitochondrial outer membrane enzyme glycerol-3-phosphate acyltransferase esterifies an acyl-group to the sn-1 position of sn-glycerol 3-phosphate to form 1-acyl-sn-glycerol 3-phosphate (lysophosphatidic acid or LPA). Third, the enzyme 1-acyl-sn-glycerol-3-phosphate acyltransferase converts LPA into phosphatidic acid (PA or 1,2-diacyl-sn-glycerol 3-phosphate) by esterifying an acyl-group to the sn-2 position of the glycerol backbone. PA is then transferred to the inner mitochondrial membrane to continue cardiolipin synthesis. Fourth, magnesium-dependent phosphatidate cytidylyltransferase catalyzes the conversion of PA into CDP-diacylglycerol. Fifth, CDP-diacylglycerol--glycerol-3-phosphate 3-phosphatidyltransferase synthesizes phosphatidylglycerophosphate (PGP). Sixth, phosphatidylglycerophosphatase and protein-tyrosine phosphatase dephosphorylates PGP to form phosphatidylglycerol (PG). Last, cardiolipin synthase catalyzes the synthesis of cardiolipin by transferring a phosphatidyl group from a second CDP-diacylglycerol to PG. It requires a divalent metal cation cofactor.

References:
PMID 16678169, PMID 21173190, PMID 22409430, PMID 16460752, PMID 24549054, PMID 7772607, PMID 14702039, PMID 17974005